Vitamins and Cofactor Biosynthesis in an organism or community that the file does not name
Subsystem of ModelinRefCondition_dtmp (SystemsBioinformatics/cbmpy), a genome-scale metabolic model of an organism or community that the file does not name. It holds 4 reactions.
The model file names no subsystems; reactions are grouped by the subsystem or pathway that their identifiers have in BiGG, VMH, KEGG or MetaCyc, so a group may be only a fragment of its pathway.

1. cob(II)yrinic acid a,c-diamide reductase
   NADH + 2 Cob(II)yrinate a,c diamide -> H+ + NAD+ + 2 Cob(I)yrinate a,c diamide  (cytosol)

2. phosphopantothenate-cysteine ligase, EC 6.3.2.5
   CTP + L-Cysteine + D-4'-Phosphopantothenate -> H+ + Phosphate + CDP + N-((R)-4-Phosphopantothenoyl)-L-cysteine  (cytosol)

3. adenosylcobinamide-phosphate synthase, EC 6.3.1.10
   ATP + Adenosyl cobyrinate hexaamide, Adenosylcobyric acid + D-1-Aminopropan-2-ol O-phosphate -> ADP + H+ + Adenosyl cobinamide phosphate + Phosphate  (cytosol)

4. adenosylcobinamide-phosphate synthase, EC 6.3.1.10
   ATP + Adenosyl cobyrinate hexaamide, Adenosylcobyric acid + 1-Aminopropan-2-ol -> ADP + H+ + Phosphate + Adenosyl cobinamide  (cytosol)